ecModel (SysBioChalmers/EnzymeConstrained_humanModels): N-glycan metabolism (part 1 of 2)
Organism: Homo sapiens
222 reactions and 69 genes.

1. HMR_7301
   (alpha-D-Glucosyl)3-(alpha-D-mannosyl)8-beta-D-mannosyl-diacetylchitobiosyl-L-asparagine (protein) + 4 H2O => (alpha-D-mannosyl)7-beta-D-mannosyl-diacetylchitobiosyl-L-asparagine, isoform A (protein) + 3 glucose + mannose  (Golgi apparatus)

2. (arm) (arm_HMR_7310)
   (alpha-D-mannosyl)7-beta-D-mannosyl-diacetylchitobiosyl-L-asparagine, isoform A (protein) + H2O => pmet_HMR_7310  (Golgi apparatus)
   Genes: MAN1A1 or MAN1C1 or MAN1B1 or MAN1A2

3. (No1) (HMR_7310No1)
   7.5075e-05 prot_P33908 [extracellular] + pmet_HMR_7310 [Golgi apparatus] => (alpha-D-mannosyl)6-beta-D-mannosyl-diacetylchitobiosyl-L-asparagine (protein) (A) [Golgi apparatus] + mannose [Golgi apparatus]
   Genes: MAN1A1

4. (arm) (arm_HMR_7315)
   (alpha-D-mannosyl)6-beta-D-mannosyl-diacetylchitobiosyl-L-asparagine (protein) (A) + H2O => pmet_HMR_7315  (Golgi apparatus)
   Genes: MAN1A1 or MAN1C1 or MAN1B1 or MAN1A2

5. (No1) (HMR_7315No1)
   7.5075e-05 prot_P33908 [extracellular] + pmet_HMR_7315 [Golgi apparatus] => (alpha-D-mannosyl)5-beta-D-mannosyl-diacetylchitobiosyl-L-asparagine (protein) (C) [Golgi apparatus] + mannose [Golgi apparatus]
   Genes: MAN1A1

6. (arm) (arm_HMR_7320)
   (alpha-D-mannosyl)5-beta-D-mannosyl-diacetylchitobiosyl-L-asparagine (protein) (C) + H2O => pmet_HMR_7320  (Golgi apparatus)
   Genes: MAN1A1 or MAN1C1 or MAN1B1 or MAN1A2

7. (No1) (HMR_7320No1)
   7.5075e-05 prot_P33908 [extracellular] + pmet_HMR_7320 [Golgi apparatus] => (alpha-D-mannosyl)4-beta-D-mannosyl-diacetylchitobiosyl-L-asparagine (protein) [Golgi apparatus] + mannose [Golgi apparatus]
   Genes: MAN1A1

8. (No1) (HMR_7323No1)
   (alpha-D-mannosyl)4-beta-D-mannosyl-diacetylchitobiosyl-L-asparagine (protein) [Golgi apparatus] + UDP-N-acetylglucosamine [Golgi apparatus] + 0.00044516 prot_P26572 [extracellular] => H+ [Golgi apparatus] + nm4masn [Golgi apparatus] + UDP [Golgi apparatus]
   Genes: MGAT1

9. (arm) (arm_HMR_7324)
   2 H2O + nm4masn => pmet_HMR_7324  (Golgi apparatus)
   Genes: MAN2A1 or MAN2A2

10. (No1) (HMR_7324No1)
   pmet_HMR_7324 [Golgi apparatus] + 5.9481e-05 prot_Q16706 [extracellular] => 2 mannose [Golgi apparatus] + nm2masn [Golgi apparatus]
   Genes: MAN2A1

11. (No1) (HMR_7325No1)
   nm2masn [Golgi apparatus] + UDP-N-acetylglucosamine [Golgi apparatus] + 1.4881e-05 prot_Q10469 [extracellular] => H+ [Golgi apparatus] + n2m2masn [Golgi apparatus] + UDP [Golgi apparatus]
   Genes: MGAT2

12. (No1) (HMR_7326No1)
   n2m2masn [Golgi apparatus] + UDP-N-acetylglucosamine [Golgi apparatus] + 6.3131 prot_Q09327 [extracellular] => H+ [Golgi apparatus] + n2m2nmasn [Golgi apparatus] + UDP [Golgi apparatus]
   Genes: MGAT3

13. (arm) (arm_HMR_7327)
   n2m2masn + UDP-N-acetylglucosamine => pmet_HMR_7327  (Golgi apparatus)
   Genes: MGAT4A or MGAT4B or MGAT4C

14. (No1) (HMR_7327No1)
   pmet_HMR_7327 [Golgi apparatus] + 0.00016395 prot_Q9UM21 [extracellular] => G00020 [Golgi apparatus] + H+ [Golgi apparatus] + UDP [Golgi apparatus]
   Genes: MGAT4A

15. (No1) (HMR_7328No1)
   G00020 [Golgi apparatus] + UDP-N-acetylglucosamine [Golgi apparatus] + 1.3774e-06 prot_Q09328 [extracellular] => G00021 [Golgi apparatus] + H+ [Golgi apparatus] + UDP [Golgi apparatus]
   Genes: MGAT5

16. (No1) (HMR_7329No1)
   G00021 [Golgi apparatus] + UDP-N-acetylglucosamine [Golgi apparatus] + 0.00016395 prot_Q9UBM8 [extracellular] => G00022 [Golgi apparatus] + H+ [Golgi apparatus] + UDP [Golgi apparatus]
   Genes: MGAT4C

17. (No2) (HMR_7327No2)
   pmet_HMR_7327 [Golgi apparatus] + 0.00016395 prot_Q9UQ53 [extracellular] => G00020 [Golgi apparatus] + H+ [Golgi apparatus] + UDP [Golgi apparatus]
   Genes: MGAT4B

18. (No3) (HMR_7327No3)
   pmet_HMR_7327 [Golgi apparatus] + 0.00016395 prot_Q9UBM8 [extracellular] => G00020 [Golgi apparatus] + H+ [Golgi apparatus] + UDP [Golgi apparatus]
   Genes: MGAT4C

19. (No1) (HMR_7332No1)
   GDP-L-fucose [Golgi apparatus] + n2m2masn [Golgi apparatus] + 0.00061728 prot_Q9BYC5 [extracellular] => fn2m2masn [Golgi apparatus] + GDP [Golgi apparatus] + H+ [Golgi apparatus]
   Genes: FUT8

20. (arm) (arm_HMR_7333)
   fn2m2masn + 2 UDP-galactose => pmet_HMR_7333  (Golgi apparatus)
   Genes: B4GALT1 or B4GALT2 or B4GALT5 or B4GALT3

21. (No1) (HMR_7333No1)
   1.0923e-07 prot_P15291 [extracellular] + pmet_HMR_7333 [Golgi apparatus] => 2 H+ [Golgi apparatus] + l2fn2m2masn [Golgi apparatus] + 2 UDP [Golgi apparatus]
   Genes: B4GALT1

22. (arm) (arm_HMR_7334)
   2 CMP-N-acetylneuraminate + l2fn2m2masn => pmet_HMR_7334  (Golgi apparatus)
   Genes: ST6GAL1 or ST6GAL2

23. (No1) (HMR_7334No1)
   pmet_HMR_7334 [Golgi apparatus] + 0.00094162 prot_P15907 [extracellular] => 2 CMP [Golgi apparatus] + 2 H+ [Golgi apparatus] + PA6 [Golgi apparatus]
   Genes: ST6GAL1

24. (No2) (HMR_7334No2)
   pmet_HMR_7334 [Golgi apparatus] + 0.00094162 prot_Q96JF0 [extracellular] => 2 CMP [Golgi apparatus] + 2 H+ [Golgi apparatus] + PA6 [Golgi apparatus]
   Genes: ST6GAL2

25. (No2) (HMR_7333No2)
   1.0923e-07 prot_O60909 [extracellular] + pmet_HMR_7333 [Golgi apparatus] => 2 H+ [Golgi apparatus] + l2fn2m2masn [Golgi apparatus] + 2 UDP [Golgi apparatus]
   Genes: B4GALT2

26. (No3) (HMR_7333No3)
   1.0923e-07 prot_O43286 [extracellular] + pmet_HMR_7333 [Golgi apparatus] => 2 H+ [Golgi apparatus] + l2fn2m2masn [Golgi apparatus] + 2 UDP [Golgi apparatus]
   Genes: B4GALT5

27. (No4) (HMR_7333No4)
   pmet_HMR_7333 [Golgi apparatus] + 1.0923e-07 prot_O60512 [extracellular] => 2 H+ [Golgi apparatus] + l2fn2m2masn [Golgi apparatus] + 2 UDP [Golgi apparatus]
   Genes: B4GALT3

28. (arm) (arm_HMR_8693)
   n2m2masn + UDP-N-acetylglucosamine => pmet_HMR_8693  (Golgi apparatus)
   Genes: MGAT4A or MGAT4B or MGAT4C

29. (No1) (HMR_8693No1)
   0.00016395 prot_Q9UM21 [extracellular] + pmet_HMR_8693 [Golgi apparatus] => H+ [Golgi apparatus] + n3m2masn [Golgi apparatus] + UDP [Golgi apparatus]
   Genes: MGAT4A

30. (No1) (HMR_8694No1)
   n3m2masn [Golgi apparatus] + UDP-N-acetylglucosamine [Golgi apparatus] + 1.3774e-06 prot_Q09328 [extracellular] => H+ [Golgi apparatus] + n4m2masn [Golgi apparatus] + UDP [Golgi apparatus]
   Genes: MGAT5

31. HMR_8695
   n4m2masn + UDP-N-acetylglucosamine => H+ + n5m2masn + UDP  (Golgi apparatus)

32. (No2) (HMR_8693No2)
   0.00016395 prot_Q9UQ53 [extracellular] + pmet_HMR_8693 [Golgi apparatus] => H+ [Golgi apparatus] + n3m2masn [Golgi apparatus] + UDP [Golgi apparatus]
   Genes: MGAT4B

33. (No3) (HMR_8693No3)
   0.00016395 prot_Q9UBM8 [extracellular] + pmet_HMR_8693 [Golgi apparatus] => H+ [Golgi apparatus] + n3m2masn [Golgi apparatus] + UDP [Golgi apparatus]
   Genes: MGAT4C

34. (No2) (HMR_7324No2)
   pmet_HMR_7324 [Golgi apparatus] + 5.9481e-05 prot_P49641 [extracellular] => 2 mannose [Golgi apparatus] + nm2masn [Golgi apparatus]
   Genes: MAN2A2

35. (No2) (HMR_7320No2)
   7.5075e-05 prot_Q9NR34 [extracellular] + pmet_HMR_7320 [Golgi apparatus] => (alpha-D-mannosyl)4-beta-D-mannosyl-diacetylchitobiosyl-L-asparagine (protein) [Golgi apparatus] + mannose [Golgi apparatus]
   Genes: MAN1C1

36. (No3) (HMR_7320No3)
   7.5075e-05 prot_Q9UKM7 [extracellular] + pmet_HMR_7320 [Golgi apparatus] => (alpha-D-mannosyl)4-beta-D-mannosyl-diacetylchitobiosyl-L-asparagine (protein) [Golgi apparatus] + mannose [Golgi apparatus]
   Genes: MAN1B1

37. (No4) (HMR_7320No4)
   7.5075e-05 prot_O60476 [extracellular] + pmet_HMR_7320 [Golgi apparatus] => (alpha-D-mannosyl)4-beta-D-mannosyl-diacetylchitobiosyl-L-asparagine (protein) [Golgi apparatus] + mannose [Golgi apparatus]
   Genes: MAN1A2

38. (No2) (HMR_7315No2)
   7.5075e-05 prot_Q9NR34 [extracellular] + pmet_HMR_7315 [Golgi apparatus] => (alpha-D-mannosyl)5-beta-D-mannosyl-diacetylchitobiosyl-L-asparagine (protein) (C) [Golgi apparatus] + mannose [Golgi apparatus]
   Genes: MAN1C1

39. (No3) (HMR_7315No3)
   7.5075e-05 prot_Q9UKM7 [extracellular] + pmet_HMR_7315 [Golgi apparatus] => (alpha-D-mannosyl)5-beta-D-mannosyl-diacetylchitobiosyl-L-asparagine (protein) (C) [Golgi apparatus] + mannose [Golgi apparatus]
   Genes: MAN1B1

40. (No4) (HMR_7315No4)
   7.5075e-05 prot_O60476 [extracellular] + pmet_HMR_7315 [Golgi apparatus] => (alpha-D-mannosyl)5-beta-D-mannosyl-diacetylchitobiosyl-L-asparagine (protein) (C) [Golgi apparatus] + mannose [Golgi apparatus]
   Genes: MAN1A2

41. (No2) (HMR_7310No2)
   7.5075e-05 prot_Q9NR34 [extracellular] + pmet_HMR_7310 [Golgi apparatus] => (alpha-D-mannosyl)6-beta-D-mannosyl-diacetylchitobiosyl-L-asparagine (protein) (A) [Golgi apparatus] + mannose [Golgi apparatus]
   Genes: MAN1C1

42. (No3) (HMR_7310No3)
   7.5075e-05 prot_Q9UKM7 [extracellular] + pmet_HMR_7310 [Golgi apparatus] => (alpha-D-mannosyl)6-beta-D-mannosyl-diacetylchitobiosyl-L-asparagine (protein) (A) [Golgi apparatus] + mannose [Golgi apparatus]
   Genes: MAN1B1

43. (No4) (HMR_7310No4)
   7.5075e-05 prot_O60476 [extracellular] + pmet_HMR_7310 [Golgi apparatus] => (alpha-D-mannosyl)6-beta-D-mannosyl-diacetylchitobiosyl-L-asparagine (protein) (A) [Golgi apparatus] + mannose [Golgi apparatus]
   Genes: MAN1A2

44. (arm) (arm_HMR_7313)
   (alpha-D-mannosyl)7-beta-D-mannosyl-diacetylchitobiosyl-L-asparagine, isoform A (protein) + H2O => pmet_HMR_7313  (Golgi apparatus)
   Genes: MAN1A1 or MAN1C1 or MAN1B1 or MAN1A2

45. (No1) (HMR_7313No1)
   7.5075e-05 prot_P33908 [extracellular] + pmet_HMR_7313 [Golgi apparatus] => (alpha-D-mannosyl)6-beta-D-mannosyl-diacetylchitobiosyl-L-asparagine (protein) (C) [Golgi apparatus] + mannose [Golgi apparatus]
   Genes: MAN1A1

46. (arm) (arm_HMR_7319)
   (alpha-D-mannosyl)6-beta-D-mannosyl-diacetylchitobiosyl-L-asparagine (protein) (C) + H2O => pmet_HMR_7319  (Golgi apparatus)
   Genes: MAN1A1 or MAN1C1 or MAN1B1 or MAN1A2

47. (No1) (HMR_7319No1)
   7.5075e-05 prot_P33908 [extracellular] + pmet_HMR_7319 [Golgi apparatus] => (alpha-D-mannosyl)5-beta-D-mannosyl-diacetylchitobiosyl-L-asparagine (protein) (C) [Golgi apparatus] + mannose [Golgi apparatus]
   Genes: MAN1A1

48. (No2) (HMR_7319No2)
   7.5075e-05 prot_Q9NR34 [extracellular] + pmet_HMR_7319 [Golgi apparatus] => (alpha-D-mannosyl)5-beta-D-mannosyl-diacetylchitobiosyl-L-asparagine (protein) (C) [Golgi apparatus] + mannose [Golgi apparatus]
   Genes: MAN1C1

49. (No3) (HMR_7319No3)
   7.5075e-05 prot_Q9UKM7 [extracellular] + pmet_HMR_7319 [Golgi apparatus] => (alpha-D-mannosyl)5-beta-D-mannosyl-diacetylchitobiosyl-L-asparagine (protein) (C) [Golgi apparatus] + mannose [Golgi apparatus]
   Genes: MAN1B1

50. (No4) (HMR_7319No4)
   7.5075e-05 prot_O60476 [extracellular] + pmet_HMR_7319 [Golgi apparatus] => (alpha-D-mannosyl)5-beta-D-mannosyl-diacetylchitobiosyl-L-asparagine (protein) (C) [Golgi apparatus] + mannose [Golgi apparatus]
   Genes: MAN1A2

51. (No2) (HMR_7313No2)
   7.5075e-05 prot_Q9NR34 [extracellular] + pmet_HMR_7313 [Golgi apparatus] => (alpha-D-mannosyl)6-beta-D-mannosyl-diacetylchitobiosyl-L-asparagine (protein) (C) [Golgi apparatus] + mannose [Golgi apparatus]
   Genes: MAN1C1

52. (No3) (HMR_7313No3)
   7.5075e-05 prot_Q9UKM7 [extracellular] + pmet_HMR_7313 [Golgi apparatus] => (alpha-D-mannosyl)6-beta-D-mannosyl-diacetylchitobiosyl-L-asparagine (protein) (C) [Golgi apparatus] + mannose [Golgi apparatus]
   Genes: MAN1B1

53. (No4) (HMR_7313No4)
   7.5075e-05 prot_O60476 [extracellular] + pmet_HMR_7313 [Golgi apparatus] => (alpha-D-mannosyl)6-beta-D-mannosyl-diacetylchitobiosyl-L-asparagine (protein) (C) [Golgi apparatus] + mannose [Golgi apparatus]
   Genes: MAN1A2

54. HMR_7302
   (alpha-D-Glucosyl)2-(alpha-D-mannosyl)8-beta-D-mannosyl-diacetylchitobiosyl-L-asparagine (protein) + 3 H2O => (alpha-D-mannosyl)7-beta-D-mannosyl-diacetylchitobiosyl-L-asparagine, isoform A (protein) + 2 glucose + mannose  (Golgi apparatus)

55. HMR_7303
   (alpha-D-Glucosyl)-(alpha-D-mannosyl)8-beta-D-mannosyl-diacetylchitobiosyl-L-asparagine (protein) + 2 H2O => (alpha-D-mannosyl)7-beta-D-mannosyl-diacetylchitobiosyl-L-asparagine, isoform A (protein) + glucose + mannose  (Golgi apparatus)

56. HMR_7304
   glucosyl-(alpha-D-mannosyl)7-beta-D-mannosyl-diacetylchitobiosyl-L-asparagine, isoform C (protein) + 2 H2O => (alpha-D-mannosyl)6-beta-D-mannosyl-diacetylchitobiosyl-L-asparagine (protein) (C) + glucose + mannose  (Golgi apparatus)

57. HMR_7305
   glucosyl-(alpha-D-mannosyl)7-beta-D-mannosyl-diacetylchitobiosyl-L-asparagine, isoform B (protein) + 2 H2O => (alpha-D-mannosyl)6-beta-D-mannosyl-diacetylchitobiosyl-L-asparagine (protein) (B2) + glucose + mannose  (Golgi apparatus)

58. (arm) (arm_HMR_7317)
   (alpha-D-mannosyl)6-beta-D-mannosyl-diacetylchitobiosyl-L-asparagine (protein) (B2) + H2O => pmet_HMR_7317  (Golgi apparatus)
   Genes: MAN1A1 or MAN1C1 or MAN1B1 or MAN1A2

59. (No1) (HMR_7317No1)
   7.5075e-05 prot_P33908 [extracellular] + pmet_HMR_7317 [Golgi apparatus] => (alpha-D-mannosyl)5-beta-D-mannosyl-diacetylchitobiosyl-L-asparagine (protein) (B1) [Golgi apparatus] + mannose [Golgi apparatus]
   Genes: MAN1A1

60. (arm) (arm_HMR_7321)
   (alpha-D-mannosyl)5-beta-D-mannosyl-diacetylchitobiosyl-L-asparagine (protein) (B1) + H2O => pmet_HMR_7321  (Golgi apparatus)
   Genes: MAN1A1 or MAN1C1 or MAN1B1 or MAN1A2

61. (No1) (HMR_7321No1)
   7.5075e-05 prot_P33908 [extracellular] + pmet_HMR_7321 [Golgi apparatus] => (alpha-D-mannosyl)4-beta-D-mannosyl-diacetylchitobiosyl-L-asparagine (protein) [Golgi apparatus] + mannose [Golgi apparatus]
   Genes: MAN1A1

62. (No2) (HMR_7321No2)
   7.5075e-05 prot_Q9NR34 [extracellular] + pmet_HMR_7321 [Golgi apparatus] => (alpha-D-mannosyl)4-beta-D-mannosyl-diacetylchitobiosyl-L-asparagine (protein) [Golgi apparatus] + mannose [Golgi apparatus]
   Genes: MAN1C1

63. (No3) (HMR_7321No3)
   7.5075e-05 prot_Q9UKM7 [extracellular] + pmet_HMR_7321 [Golgi apparatus] => (alpha-D-mannosyl)4-beta-D-mannosyl-diacetylchitobiosyl-L-asparagine (protein) [Golgi apparatus] + mannose [Golgi apparatus]
   Genes: MAN1B1

64. (No4) (HMR_7321No4)
   7.5075e-05 prot_O60476 [extracellular] + pmet_HMR_7321 [Golgi apparatus] => (alpha-D-mannosyl)4-beta-D-mannosyl-diacetylchitobiosyl-L-asparagine (protein) [Golgi apparatus] + mannose [Golgi apparatus]
   Genes: MAN1A2

65. (No2) (HMR_7317No2)
   7.5075e-05 prot_Q9NR34 [extracellular] + pmet_HMR_7317 [Golgi apparatus] => (alpha-D-mannosyl)5-beta-D-mannosyl-diacetylchitobiosyl-L-asparagine (protein) (B1) [Golgi apparatus] + mannose [Golgi apparatus]
   Genes: MAN1C1

66. (No3) (HMR_7317No3)
   7.5075e-05 prot_Q9UKM7 [extracellular] + pmet_HMR_7317 [Golgi apparatus] => (alpha-D-mannosyl)5-beta-D-mannosyl-diacetylchitobiosyl-L-asparagine (protein) (B1) [Golgi apparatus] + mannose [Golgi apparatus]
   Genes: MAN1B1

67. (No4) (HMR_7317No4)
   7.5075e-05 prot_O60476 [extracellular] + pmet_HMR_7317 [Golgi apparatus] => (alpha-D-mannosyl)5-beta-D-mannosyl-diacetylchitobiosyl-L-asparagine (protein) (B1) [Golgi apparatus] + mannose [Golgi apparatus]
   Genes: MAN1A2

68. (arm) (arm_HMR_7318)
   (alpha-D-mannosyl)6-beta-D-mannosyl-diacetylchitobiosyl-L-asparagine (protein) (B2) + H2O => pmet_HMR_7318  (Golgi apparatus)
   Genes: MAN1A1 or MAN1C1 or MAN1B1 or MAN1A2

69. (No1) (HMR_7318No1)
   7.5075e-05 prot_P33908 [extracellular] + pmet_HMR_7318 [Golgi apparatus] => (alpha-D-mannosyl)5-beta-D-mannosyl-diacetylchitobiosyl-L-asparagine (protein) (B2) [Golgi apparatus] + mannose [Golgi apparatus]
   Genes: MAN1A1

70. (arm) (arm_HMR_7322)
   (alpha-D-mannosyl)5-beta-D-mannosyl-diacetylchitobiosyl-L-asparagine (protein) (B2) + H2O => pmet_HMR_7322  (Golgi apparatus)
   Genes: MAN1A1 or MAN1C1 or MAN1B1 or MAN1A2

71. (No1) (HMR_7322No1)
   7.5075e-05 prot_P33908 [extracellular] + pmet_HMR_7322 [Golgi apparatus] => (alpha-D-mannosyl)4-beta-D-mannosyl-diacetylchitobiosyl-L-asparagine (protein) [Golgi apparatus] + mannose [Golgi apparatus]
   Genes: MAN1A1

72. (No2) (HMR_7322No2)
   7.5075e-05 prot_Q9NR34 [extracellular] + pmet_HMR_7322 [Golgi apparatus] => (alpha-D-mannosyl)4-beta-D-mannosyl-diacetylchitobiosyl-L-asparagine (protein) [Golgi apparatus] + mannose [Golgi apparatus]
   Genes: MAN1C1

73. (No3) (HMR_7322No3)
   7.5075e-05 prot_Q9UKM7 [extracellular] + pmet_HMR_7322 [Golgi apparatus] => (alpha-D-mannosyl)4-beta-D-mannosyl-diacetylchitobiosyl-L-asparagine (protein) [Golgi apparatus] + mannose [Golgi apparatus]
   Genes: MAN1B1

74. (No4) (HMR_7322No4)
   7.5075e-05 prot_O60476 [extracellular] + pmet_HMR_7322 [Golgi apparatus] => (alpha-D-mannosyl)4-beta-D-mannosyl-diacetylchitobiosyl-L-asparagine (protein) [Golgi apparatus] + mannose [Golgi apparatus]
   Genes: MAN1A2

75. (No2) (HMR_7318No2)
   7.5075e-05 prot_Q9NR34 [extracellular] + pmet_HMR_7318 [Golgi apparatus] => (alpha-D-mannosyl)5-beta-D-mannosyl-diacetylchitobiosyl-L-asparagine (protein) (B2) [Golgi apparatus] + mannose [Golgi apparatus]
   Genes: MAN1C1

76. (No3) (HMR_7318No3)
   7.5075e-05 prot_Q9UKM7 [extracellular] + pmet_HMR_7318 [Golgi apparatus] => (alpha-D-mannosyl)5-beta-D-mannosyl-diacetylchitobiosyl-L-asparagine (protein) (B2) [Golgi apparatus] + mannose [Golgi apparatus]
   Genes: MAN1B1

77. (No4) (HMR_7318No4)
   7.5075e-05 prot_O60476 [extracellular] + pmet_HMR_7318 [Golgi apparatus] => (alpha-D-mannosyl)5-beta-D-mannosyl-diacetylchitobiosyl-L-asparagine (protein) (B2) [Golgi apparatus] + mannose [Golgi apparatus]
   Genes: MAN1A2

78. HMR_7306
   glucosyl-(alpha-D-mannosyl)6-beta-D-mannosyl-diacetylchitobiosyl-L-asparagine (protein) + 2 H2O => (alpha-D-mannosyl)5-beta-D-mannosyl-diacetylchitobiosyl-L-asparagine (protein) (B1) + glucose + mannose  (Golgi apparatus)

79. Endomannosidase (Glc1Man-Producing), Golgi Apparatus (ENMAN1g)
   (alpha-D-Glucosyl)-(alpha-D-mannosyl)8-beta-D-mannosyl-diacetylchitobiosyl-L-asparagine (protein) + H2O => (alpha-D-mannosyl)7-beta-D-mannosyl-diacetylchitobiosyl-L-asparagine, isoform A (protein) + Glucose-1,3-Mannose Oligosaccharide  (Golgi apparatus)

80. Endomannosidase (Glc2Man-Producing), Golgi Apparatus (ENMAN2g), EC 3.2.1.96
   (alpha-D-Glucosyl)2-(alpha-D-mannosyl)8-beta-D-mannosyl-diacetylchitobiosyl-L-asparagine (protein) + H2O => (alpha-D-mannosyl)7-beta-D-mannosyl-diacetylchitobiosyl-L-asparagine, isoform A (protein) + (2)[Glucose-1,3]-Mannose Oligosaccharide  (Golgi apparatus)

81. Endomannosidase (Glc3Man-Producing), Golgi Apparatus (ENMAN3g), EC 3.2.1.96
   (alpha-D-Glucosyl)3-(alpha-D-mannosyl)8-beta-D-mannosyl-diacetylchitobiosyl-L-asparagine (protein) + H2O => (alpha-D-mannosyl)7-beta-D-mannosyl-diacetylchitobiosyl-L-asparagine, isoform A (protein) + Glucose-1,2-(2)[Glucose-1,3]-Mannose Oligosaccharide  (Golgi apparatus)

82. Endomannosidase (M6Masnc-Producing), Golgi Apparatus (ENMAN4g), EC 3.2.1.96
   glucosyl-(alpha-D-mannosyl)7-beta-D-mannosyl-diacetylchitobiosyl-L-asparagine, isoform C (protein) + H2O => (alpha-D-mannosyl)6-beta-D-mannosyl-diacetylchitobiosyl-L-asparagine (protein) (C) + Glucose-1,3-Mannose Oligosaccharide  (Golgi apparatus)

83. Endomannosidase (M6Masnb2-Producing), Golgi Apparatus (ENMAN5g), EC 3.2.1.96
   glucosyl-(alpha-D-mannosyl)7-beta-D-mannosyl-diacetylchitobiosyl-L-asparagine, isoform B (protein) + H2O => (alpha-D-mannosyl)6-beta-D-mannosyl-diacetylchitobiosyl-L-asparagine (protein) (B2) + Glucose-1,3-Mannose Oligosaccharide  (Golgi apparatus)

84. Endomannosidase (M5Masnb1-Producing), Golgi Apparatus (ENMAN6g), EC 3.2.1.96
   glucosyl-(alpha-D-mannosyl)6-beta-D-mannosyl-diacetylchitobiosyl-L-asparagine (protein) + H2O => (alpha-D-mannosyl)5-beta-D-mannosyl-diacetylchitobiosyl-L-asparagine (protein) (B1) + Glucose-1,3-Mannose Oligosaccharide  (Golgi apparatus)

85. (No1) (HMR_7274No1)
   dolichyl-phosphate-D-mannose [endoplasmic reticulum] + G00006 [endoplasmic reticulum] + 5.0875e-08 prot_Q92685 [extracellular] => dolichyl-phosphate [endoplasmic reticulum] + G10595 [endoplasmic reticulum] + H+ [endoplasmic reticulum]
   Genes: ALG3

86. (No1) (HMR_7261No1)
   dolichyl-phosphate [endoplasmic reticulum] + H2O [endoplasmic reticulum] + 5.0875e-08 prot_Q5BKT4 [extracellular] => dolichol [endoplasmic reticulum] + Pi [endoplasmic reticulum]
   Genes: ALG10

87. Dolichol Diffusion, Human (Uterus) (DOLICHOL_Uter), EC 3.6.1.43
   dolichol [endoplasmic reticulum] => dolichol [cytosol]

88. Dolichol Diffusion, Human (Uterus) (reversible) (DOLICHOL_Uter_REV), EC 3.6.1.43
   dolichol [cytosol] => dolichol [endoplasmic reticulum]

89. (No1) (HMR_7263No1)
   CTP [cytosol] + dolichol [cytosol] + 0.0044803 prot_Q9UPQ8 [extracellular] => CDP [cytosol] + dolichyl-phosphate [cytosol] + H+ [cytosol]
   Genes: DOLK

90. (No1) (HMR_7264No1)
   dolichyl-phosphate [cytosol] + UDP-N-acetylglucosamine [cytosol] + 0.00017921 prot_Q9H3H5 [extracellular] => N-acetyl-D-glucosaminyldiphosphodolichol [cytosol] + UMP [cytosol]
   Genes: DPAGT1

91. (arm) (arm_HMR_7265)
   N-acetyl-D-glucosaminyldiphosphodolichol + UDP-N-acetylglucosamine => pmet_HMR_7265  (cytosol)
   Genes: ALG13 or ALG14

92. (No1) (HMR_7265No1)
   pmet_HMR_7265 [cytosol] + 8.25e-06 prot_Q9NP73 [extracellular] => H+ [cytosol] + N,N-chitobiosyldiphosphodolichol [cytosol] + UDP [cytosol]
   Genes: ALG13

93. (No1) (HMR_7266No1)
   GDP-mannose [cytosol] + N,N-chitobiosyldiphosphodolichol [cytosol] + 95.7854 prot_Q9BT22 [extracellular] => beta-D-mannosyldiacetylchitobiosyldiphosphodolichol [cytosol] + GDP [cytosol] + H+ [cytosol]
   Genes: ALG1

94. (No1) (HMR_7267No1)
   beta-D-mannosyldiacetylchitobiosyldiphosphodolichol [cytosol] + GDP-mannose [cytosol] + 95.7854 prot_Q9H553 [extracellular] => alpha-D-mannosyl-beta-D-mannosyl-diacetylchitobiosyldiphosphodolichol [cytosol] + GDP [cytosol] + H+ [cytosol]
   Genes: ALG2

95. (No1) (HMR_7268No1)
   alpha-D-mannosyl-beta-D-mannosyl-diacetylchitobiosyldiphosphodolichol [cytosol] + GDP-mannose [cytosol] + 95.7854 prot_Q9H553 [extracellular] => G00005 [cytosol] + GDP [cytosol] + H+ [cytosol]
   Genes: ALG2

96. (No1) (HMR_7269No1)
   G00005 [cytosol] + GDP-mannose [cytosol] + 95.7854 prot_Q2TAA5 [extracellular] => G10526 [cytosol] + GDP [cytosol] + H+ [cytosol]
   Genes: ALG11

97. (No1) (HMR_7270No1)
   G10526 [cytosol] + GDP-mannose [cytosol] + 95.7854 prot_Q2TAA5 [extracellular] => G00006 [cytosol] + GDP [cytosol] + H+ [cytosol]
   Genes: ALG11

98. (No2) (HMR_7265No2)
   pmet_HMR_7265 [cytosol] + 8.25e-06 prot_Q96F25 [extracellular] => H+ [cytosol] + N,N-chitobiosyldiphosphodolichol [cytosol] + UDP [cytosol]
   Genes: ALG14

99. (arm) (arm_HMR_7271)
   dolichyl-phosphate + GDP-mannose => pmet_HMR_7271  (cytosol)
   Genes: (DPM1 and DPM2 and DPM3) or ALG12

100. (No1) (HMR_7271No1)
   pmet_HMR_7271 [cytosol] + 95.7854 prot_O60762 [extracellular] + 95.7854 prot_O94777 [extracellular] + 95.7854 prot_Q9P2X0 [extracellular] => dolichyl-phosphate-D-mannose [cytosol] + GDP [cytosol]
   Genes: DPM1 and DPM2 and DPM3

101. (No2) (HMR_7271No2)
   pmet_HMR_7271 [cytosol] + 95.7854 prot_Q9BV10 [extracellular] => dolichyl-phosphate-D-mannose [cytosol] + GDP [cytosol]
   Genes: ALG12

102. UDPglucose:Dolichyl-Phosphate Beta-D-Glucosyltransferase (Liver) (No1) (UDPDOLPT_LNo1)
   dolichyl-phosphate [cytosol] + UDP-glucose [cytosol] + 3.858e-06 prot_Q9Y673 [extracellular] => UDP [cytosol] + dolichyl-D-glucosyl-phosphate [cytosol]
   Genes: ALG5

103. Dolichyl Beta-D-Glucosyl Phosphate Flippase (Liver) (DOLGLCP_Lter)
   dolichyl-D-glucosyl-phosphate [cytosol] => dolichyl-D-glucosyl-phosphate [endoplasmic reticulum]

104. HMR_8692
   dolichyl-D-glucosyl-phosphate + H2O => dolichyl-phosphate + glucose + H+  (endoplasmic reticulum)

105. (No1) (HMR_7278No1)
   dolichyl-phosphate [endoplasmic reticulum] + UDP-glucose [endoplasmic reticulum] + 3.858e-06 prot_Q9Y673 [extracellular] => dolichyl-D-glucosyl-phosphate [endoplasmic reticulum] + UDP [endoplasmic reticulum]
   Genes: ALG5

106. (No1) (HMR_7279No1)
   dolichyl-D-glucosyl-phosphate [endoplasmic reticulum] + G00007 [endoplasmic reticulum] + 5.0875e-08 prot_Q9Y672 [extracellular] => dolichyl-phosphate [endoplasmic reticulum] + G10598 [endoplasmic reticulum] + H+ [endoplasmic reticulum]
   Genes: ALG6

107. (No1) (HMR_7280No1)
   dolichyl-D-glucosyl-phosphate [endoplasmic reticulum] + G10598 [endoplasmic reticulum] + 5.0875e-08 prot_Q9BVK2 [extracellular] => dolichyl-phosphate [endoplasmic reticulum] + G10599 [endoplasmic reticulum] + H+ [endoplasmic reticulum]
   Genes: ALG8

108. (arm) (arm_HMR_7281)
   dolichyl-D-glucosyl-phosphate + G10599 => pmet_HMR_7281  (endoplasmic reticulum)
   Genes: ALG10 or ALG10B or ALG8

109. (No1) (HMR_7281No1)
   5.0875e-08 prot_Q5BKT4 [extracellular] + pmet_HMR_7281 [endoplasmic reticulum] => (Glc)3 (GlcNAc)2 (Man)9 (PP-Dol)1 [endoplasmic reticulum] + dolichyl-phosphate [endoplasmic reticulum] + H+ [endoplasmic reticulum]
   Genes: ALG10

110. (arm) (arm_HMR_7285)
   (Glc)3 (GlcNAc)2 (Man)9 (PP-Dol)1 + [protein]-L-asparagine => pmet_HMR_7285  (endoplasmic reticulum)
   Genes: (RPN2 and DAD1 and STT3A and RPN1 and DDOST) or (TUSC3 and RPN2 and DAD1 and STT3B and RPN1 and DDOST)

111. (No1) (HMR_7285No1)
   pmet_HMR_7285 [endoplasmic reticulum] + 0.024172 prot_P04843 [extracellular] + 0.024172 prot_P04844 [extracellular] + 0.024172 prot_P39656 [extracellular] + 0.024172 prot_P46977 [extracellular] + 0.024172 prot_P61803 [extracellular] => (alpha-D-Glucosyl)3-(alpha-D-mannosyl)8-beta-D-mannosyl-diacetylchitobiosyl-L-asparagine (protein) [endoplasmic reticulum] + dolichyl-diphosphate [endoplasmic reticulum] + H+ [endoplasmic reticulum]
   Genes: RPN2 and DAD1 and STT3A and RPN1 and DDOST